Generic genome-scale metabolic model of Homo sapiens (QuantitativeBiology/ai-hackathon-humangem): Fatty acid desaturation (even-chain)
Organism: Homo sapiens
12 reactions and 5 genes.

1. stearoyl-CoA 9-desaturase (myristoyl-CoA), EC 1.14.19.1
   H+ + myristoyl-CoA + NADPH + O2 => (9E)-tetradecenoyl-CoA + 2 H2O + NADP+  (cytosol)
   Genes: SCD or SCD5

2. stearoyl-CoA 9-desaturase (myristoyl-CoA), EC 1.14.19.1
   H+ + myristoyl-CoA + NADPH + O2 => (7Z)-tetradecenoyl-CoA + 2 H2O + NADP+  (cytosol)
   Genes: SCD or SCD5

3. stearoyl-CoA 9-desaturase (myristoyl-CoA), EC 1.14.19.1
   H+ + myristoyl-CoA + NADPH + O2 => 5-tetradecenoyl-CoA + 2 H2O + NADP+  (cytosol)
   Genes: SCD or SCD5

4. stearoyl-CoA 9-desaturase (palmitoyl-CoA), EC 1.14.19.1
   H+ + NADPH + O2 + palmitoyl-CoA => 2 H2O + NADP+ + palmitoleoyl-CoA  (cytosol)
   Genes: SCD or SCD5

5. stearoyl-CoA 9-desaturase (palmitoyl-CoA), EC 1.14.19.1
   H+ + NADPH + O2 + palmitoyl-CoA => 7-hexadecenoyl-CoA + 2 H2O + NADP+  (cytosol)
   Genes: SCD or SCD5

6. stearoyl-CoA 9-desaturase (stearoyl-CoA), EC 1.14.19.1
   H+ + NADPH + O2 + stearoyl-CoA => (13Z)-octadecenoyl-CoA + 2 H2O + NADP+  (cytosol)
   Genes: SCD or SCD5

7. stearoyl-CoA 9-desaturase (stearoyl-CoA), EC 1.14.19.1
   H+ + NADPH + O2 + stearoyl-CoA => cis-vaccenoyl-CoA + 2 H2O + NADP+  (cytosol)
   Genes: SCD or SCD5

8. stearoyl-CoA 9-desaturase (stearoyl-CoA), EC 1.14.19.1
   H+ + NADPH + O2 + stearoyl-CoA => 2 H2O + NADP+ + oleoyl-CoA  (cytosol)
   Genes: SCD or SCD5

9. fatty acid desaturase (oleoyl-CoA), EC 1.14.19.-
   H+ + NADPH + O2 + oleoyl-CoA => (6Z,9Z)-octadecadienoyl-CoA + 2 H2O + NADP+  (cytosol)
   Genes: FADS2 or FADS1 or FADS3

10. stearoyl-CoA 9-desaturase (stearoyl-CoA), EC 1.14.19.1
   H+ + NADPH + O2 + stearoyl-CoA => (9E)-octadecenoyl-CoA + 2 H2O + NADP+  (cytosol)
   Genes: SCD or SCD5

11. stearoyl-CoA 9-desaturase (stearoyl-CoA), EC 1.14.19.1
   H+ + NADPH + O2 + stearoyl-CoA => (7Z)-octadecenoyl-CoA + 2 H2O + NADP+  (cytosol)
   Genes: SCD or SCD5

12. fatty acid desaturase ((8Z,11Z)-eicosadienoyl-CoA), EC 1.14.19.-
   (8Z,11Z)-eicosadienoyl-CoA + H+ + NADPH + O2 => (5Z,8Z,11Z)-eicosatrienoyl-CoA + 2 H2O + NADP+  (cytosol)
   Genes: FADS2 or FADS1 or FADS3